1496.3126.PATRIC.KEGGprot.bhi (csbl/cdifficile_diet_interactions): D-Glutamine and D-glutamate metabolism
Organism: an organism or community that the file does not name
4 reactions and 5 genes.
The model file names no subsystems; reactions are grouped by the subsystem or pathway that their identifiers have in BiGG, VMH, KEGG or MetaCyc, so a group may be only a fragment of its pathway.
Identifiers like cdf:CD630_35620 are KEGG genes, often of other species, which seem to stand in for this genome's matching genes.

reaction | equation | compartment | EC | gene rule | PMID
Glutamate Racemase | L-Glutamate <-> D-Glutamate | cytosol | 5.1.1.3 | cdf:CD630_35620 | -
UDP-N-acetylmuramoyl-L-alanine:D-glutamate ligase(ADP-forming) | UDP-N-acetylmuramoyl-L-alanine + ATP + D-Glutamate -> UDP-N-acetylmuramoyl-L-alanyl-D-glutamate + ADP + Phosphate + H+ | cytosol | 6.3.2.9 | cdc:CD196_2494 | -
D-Glutamine amidohydrolase | D-Glutamine + H2O -> NH3 + D-Glutamate | cytosol | 3.5.1.2, 3.5.1.35, 3.5.1.38 | cdf:CD630_05580 or hht:F506_08165 | -
UDP-N-acetylmuramate:L-alanine ligase (ADP-forming) | UDP-MurNAc + ATP + L-Alanine -> ADP + Phosphate + H+ + UDP-N-acetylmuramoyl-L-alanine | cytosol | 6.3.2.8 | cdf:CD630_35180 | -